Pathway: Biosynthesis of nucleotide sugars - Flavobacterium capsici
KEGG pathway fcj01250
Organism: Flavobacterium capsici (Prokaryotes > Bacteria > Bacteroidota > Flavobacterium)
Projected from a reference pathway through KEGG orthologs, so not all of it need apply to this organism.
Only part of this genome's gene assignments is listed here.
Class: Pathway map

CMP-KDO biosynthesis, ribulose-5P => CMP-KDO (module M00063, complete in this genome):
(1) D-Ribulose 5-phosphate => D-Arabinose 5-phosphate. D-Arabinose 5-phosphate <=> D-Ribulose 5-phosphate (R01530, EC 5.3.1.13). Catalysed by arabinose-5-phosphate isomerase: RN605_13425.
(2) D-Arabinose 5-phosphate => 3-Deoxy-D-manno-octulosonate 8-phosphate. 3-Deoxy-D-manno-octulosonate 8-phosphate + Orthophosphate <=> Phosphoenolpyruvate + D-Arabinose 5-phosphate + H2O (R03254, EC 2.5.1.55). Catalysed by 2-dehydro-3-deoxyphosphooctonate aldolase (KDO 8-P synthase): kdsA (RN605_04320).
(3) 3-Deoxy-D-manno-octulosonate 8-phosphate => 3-Deoxy-D-manno-octulosonate. 3-Deoxy-D-manno-octulosonate 8-phosphate + H2O <=> 3-Deoxy-D-manno-octulosonate + Orthophosphate (R03350, EC 3.1.3.45). Catalysed by 3-deoxy-D-manno-octulosonate 8-phosphate phosphatase (KDO 8-P phosphatase): RN605_02680.
(4) 3-Deoxy-D-manno-octulosonate => CMP-3-deoxy-D-manno-octulosonate. CTP + 3-Deoxy-D-manno-octulosonate <=> Diphosphate + CMP-3-deoxy-D-manno-octulosonate (R03351, EC 2.7.7.38). Catalysed by 3-deoxy-manno-octulosonate cytidylyltransferase (CMP-KDO synthetase): kdsB (RN605_03600).

dTDP-L-Rha biosynthesis, Glc-1P => dTDP-L-Rha (module M00793, complete in this genome):
(1) D-Glucose 1-phosphate => dTDP-glucose. dTTP + D-Glucose 1-phosphate <=> Diphosphate + dTDP-glucose (R02328, EC 2.7.7.24). Catalysed by glucose-1-phosphate thymidylyltransferase: rfbA (RN605_10185), RN605_10390.
(2) dTDP-glucose => dTDP-4-oxo-6-deoxy-D-glucose. dTDP-glucose <=> dTDP-4-oxo-6-deoxy-D-glucose + H2O (R06513, EC 4.2.1.46). Catalysed by dTDP-glucose 4,6-dehydratase: RN605_10260, rfbB (RN605_13085).
(3) dTDP-4-oxo-6-deoxy-D-glucose <=> dTDP-4-dehydro-beta-L-rhamnose (R06514, EC 5.1.3.13). Catalysed by dTDP-4-dehydrorhamnose 3,5-epimerase: rfbC (RN605_10190).
(4) dTDP-4-dehydro-beta-L-rhamnose => dTDP-L-rhamnose. dTDP-L-rhamnose + NADP+ <=> dTDP-4-dehydro-beta-L-rhamnose + NADPH + H+ (R02777, EC 1.1.1.133). Catalysed by dTDP-4-dehydrorhamnose reductase: rfbD (RN605_10195).

UDP-GalNAcA biosynthesis, UDP-GlcNAc => UDP-GalNAcA (module M01036, complete in this genome):
(1) UDP-N-acetyl-alpha-D-glucosamine => UDP-N-acetyl-2-amino-2-deoxy-D-glucuronate. UDP-N-acetyl-alpha-D-glucosamine + 2 NAD+ + H2O <=> UDP-N-acetyl-2-amino-2-deoxy-D-glucuronate + 2 NADH + 2 H+ (R00421, EC 1.1.1.136). Catalysed by UDP-N-acetyl-D-glucosamine/UDP-N-acetyl-D-galactosamine dehydrogenase: RN605_13080.
(2) UDP-N-acetyl-2-amino-2-deoxy-D-glucuronate <=> UDP-N-acetyl-D-galactosaminuronic acid (R08706, EC 5.1.3.45). Catalysed by UDP-N-acetylglucosamine/UDP-N-acetyl-alpha-D-glucosaminouronate 4-epimerase: RN605_13070.
(3) From the substrate of step 1: UDP-N-acetyl-alpha-D-glucosamine <=> UDP-N-acetyl-D-galactosamine (R00418, EC 5.1.3.7). Catalysed by UDP-N-acetylglucosamine/UDP-N-acetyl-alpha-D-glucosaminouronate 4-epimerase: RN605_13070.
(4) UDP-N-acetyl-D-galactosamine => UDP-N-acetyl-D-galactosaminuronic acid. UDP-N-acetyl-D-galactosamine + 2 NAD+ + H2O <=> UDP-N-acetyl-D-galactosaminuronic acid + 2 NADH + 2 H+ (R06894, EC 1.1.1.-). Catalysed by UDP-N-acetyl-D-glucosamine/UDP-N-acetyl-D-galactosamine dehydrogenase: RN605_13080.

CMP-KDN biosynthesis, Man-6P => CMP-KDN (module M00954, complete in this genome):
(1) D-Mannose 6-phosphate => 3-Deoxy-D-glycero-D-galacto-non-2-ulopyranosonate 9-phosphate. Phosphoenolpyruvate + D-Mannose 6-phosphate + H2O <=> 3-Deoxy-D-glycero-D-galacto-non-2-ulopyranosonate 9-phosphate + Orthophosphate (R11439, EC 2.5.1.132). Catalysed by 3-deoxy-D-glycero-D-galacto-nononate 9-phosphate synthase: RN605_13140.
(2) 3-Deoxy-D-glycero-D-galacto-non-2-ulopyranosonate 9-phosphate => 3-Deoxy-D-glycero-D-galacto-non-2-ulopyranosonate. 3-Deoxy-D-glycero-D-galacto-non-2-ulopyranosonate 9-phosphate + H2O <=> 3-Deoxy-D-glycero-D-galacto-non-2-ulopyranosonate + Orthophosphate (R11440, EC 3.1.3.103). Catalysed by 3-deoxy-D-glycero-D-galacto-nononate 9-phosphatase: RN605_13150.
(3) 3-Deoxy-D-glycero-D-galacto-non-2-ulopyranosonate => CMP-3-deoxy-D-glycero-D-galacto-non-2-ulopyranosonate. CTP + 3-Deoxy-D-glycero-D-galacto-non-2-ulopyranosonate <=> Diphosphate + CMP-3-deoxy-D-glycero-D-galacto-non-2-ulopyranosonate (R11441, EC 2.7.7.92). Catalysed by 3-deoxy-D-glycero-D-galacto-nononate cytidylyltransferase: RN605_13135.

GDP-Man biosynthesis, Fru-6P => GDP-Man (module M01000, complete in this genome):
(1) D-Fructose 6-phosphate <=> D-Mannose 6-phosphate. D-Mannose 6-phosphate <=> D-Fructose 6-phosphate (R00772, EC 5.3.1.8). Catalysed by mannose-6-phosphate isomerase: RN605_13485.
(2) D-Mannose 6-phosphate <=> D-Mannose 1-phosphate (R01818, EC 5.4.2.8). Catalysed by phosphomannomutase: glmM (RN605_00950).
(3) D-Mannose 1-phosphate => GDP-mannose. GTP + D-Mannose 1-phosphate <=> Diphosphate + GDP-mannose (R00885, EC 2.7.7.13). Catalysed by mannose-1-phosphate guanylyltransferase: RN605_12430.

GDP-6-deoxy-Tal biosynthesis, GDP-Man => GDP-6-deoxy-Tal (module M01019, complete in this genome):
(1) GDP-mannose => GDP-4-dehydro-6-deoxy-D-mannose. GDP-mannose <=> GDP-4-dehydro-6-deoxy-D-mannose + H2O (R00888, EC 4.2.1.47). Catalysed by GDPmannose 4,6-dehydratase: gmd (RN605_10235).
(2) GDP-4-dehydro-6-deoxy-D-mannose => GDP-6-deoxy-D-talose. GDP-6-deoxy-D-talose + NAD+ <=> GDP-4-dehydro-6-deoxy-D-mannose + NADH + H+ (R03396, EC 1.1.1.135). Catalysed by GDP-6-deoxy-D-talose 4-dehydrogenase: RN605_10240. Alternatively: GDP-6-deoxy-D-talose + NADP+ <=> GDP-4-dehydro-6-deoxy-D-mannose + NADPH + H+ (R03398, EC 1.1.1.135). Catalysed by GDP-6-deoxy-D-talose 4-dehydrogenase: RN605_10240.

UDP-GlcA/GalA biosynthesis, UDP-Glc => UDP-GlcA => UDP-GalA (module M00999, complete in this genome):
(1) UDP-glucose => UDP-glucuronate. UDP-glucose + H2O + 2 NAD+ <=> UDP-glucuronate + 2 NADH + 2 H+ (R00286, EC 1.1.1.22). Catalysed by UDPglucose 6-dehydrogenase: RN605_13075.
(2) UDP-glucuronate <=> UDP-D-galacturonate (R01385, EC 5.1.3.6). Catalysed by UDP-glucuronate 4-epimerase: RN605_13120.

UDP-MurNAc biosynthesis, Fru-6P => UDP-MurNAc (module M00995, partly present):
(1) D-Fructose 6-phosphate => D-Glucosamine 6-phosphate. L-Glutamine + D-Fructose 6-phosphate <=> L-Glutamate + D-Glucosamine 6-phosphate (R00768, EC 2.6.1.16). Catalysed by glutamine---fructose-6-phosphate transaminase (isomerizing): glmS (RN605_10895).
(2) D-Glucosamine 6-phosphate => alpha-D-Glucosamine 1-phosphate. Reaction R02060.
(3) alpha-D-Glucosamine 1-phosphate => N-Acetyl-alpha-D-glucosamine 1-phosphate. Reaction R05332.
(4) N-Acetyl-alpha-D-glucosamine 1-phosphate => UDP-N-acetyl-alpha-D-glucosamine. Reaction R00416.
(5) UDP-N-acetyl-alpha-D-glucosamine => UDP-N-acetyl-3-(1-carboxyvinyl)-D-glucosamine. Phosphoenolpyruvate + UDP-N-acetyl-alpha-D-glucosamine <=> UDP-N-acetyl-3-(1-carboxyvinyl)-D-glucosamine + Orthophosphate (R00660, EC 2.5.1.7). Catalysed by UDP-N-acetylglucosamine 1-carboxyvinyltransferase: murA (RN605_06775).
(6) UDP-N-acetyl-3-(1-carboxyvinyl)-D-glucosamine => UDP-N-acetylmuramate. UDP-N-acetylmuramate + NAD+ <=> UDP-N-acetyl-3-(1-carboxyvinyl)-D-glucosamine + NADH + H+ (R03191, EC 1.3.1.98). Catalysed by UDP-N-acetylmuramate dehydrogenase: murB (RN605_05960). Alternatively: UDP-N-acetylmuramate + NADP+ <=> UDP-N-acetyl-3-(1-carboxyvinyl)-D-glucosamine + NADPH + H+ (R03192, EC 1.3.1.98). Catalysed by UDP-N-acetylmuramate dehydrogenase: murB.

Further reactions:
  UDP-2-acetamido-2-deoxy-alpha-D-ribo-hex-3-uluronate => UDP-2-acetamido-3-amino-2,3-dideoxy-alpha-D-glucuronate. UDP-2-acetamido-2-deoxy-alpha-D-ribo-hex-3-uluronate + L-Glutamate <=> UDP-2-acetamido-3-amino-2,3-dideoxy-alpha-D-glucuronate + 2-Oxoglutarate (R10141, EC 2.6.1.98). Catalysed by UDP-2-acetamido-2-deoxy-ribo-hexuluronate aminotransferase: RN605_08000.
  1,6-Anhydro-N-acetyl-beta-muramate => N-Acetylmuramic acid 6-phosphate. ATP + 1,6-Anhydro-N-acetyl-beta-muramate + H2O <=> ADP + N-Acetylmuramic acid 6-phosphate (R12755, EC 2.7.1.170). Catalysed by anhydro-N-acetylmuramic acid kinase: RN605_12370.
  dTDP-4-oxo-6-deoxy-D-glucose => dTDP-4-amino-4,6-dideoxy-D-galactose. dTDP-4-amino-4,6-dideoxy-D-galactose + 2-Oxoglutarate <=> dTDP-4-oxo-6-deoxy-D-glucose + L-Glutamate (R04438, EC 2.6.1.59). Catalysed by dTDP-4-amino-4,6-dideoxygalactose transaminase: rffA (RN605_13790).
  alpha-D-Glucose 6-phosphate => D-Glucose 1-phosphate. D-Glucose 1-phosphate <=> alpha-D-Glucose 6-phosphate (R00959, EC 5.4.2.2). Catalysed by phosphoglucomutase: RN605_06685.
  UDP-N-acetyl-alpha-D-glucosamine <=> UDP-N-acetyl-D-mannosamine (R00420, EC 5.1.3.14). Catalysed by UDP-N-acetylglucosamine 2-epimerase (non-hydrolysing): wecB (RN605_10275).
  UDP-glucose <=> UDP-alpha-D-galactose (R00291, EC 5.1.3.2). Catalysed by UDP-glucose 4-epimerase: galE (RN605_07990).
  D-Glucose 1-phosphate => ADP-glucose. ATP + D-Glucose 1-phosphate <=> Diphosphate + ADP-glucose (R00948, EC 2.7.7.27). Catalysed by glucose-1-phosphate adenylyltransferase: RN605_00735.
  alpha-D-Glucose 6-phosphate <=> D-Fructose 6-phosphate (R13199, EC 5.3.1.9). Catalysed by glucose-6-phosphate isomerase: pgi (RN605_09470).

Modules complete in this genome:
  CMP-KDO biosynthesis, ribulose-5P => CMP-KDO (M00063)
  dTDP-L-Rha biosynthesis, Glc-1P => dTDP-L-Rha (M00793)
  CMP-KDN biosynthesis, Man-6P => CMP-KDN (M00954)
  UDP-GalNAcA biosynthesis, UDP-GlcNAc => UDP-GalNAcA (M01036)
  UDP-GlcA/GalA biosynthesis, UDP-Glc => UDP-GlcA => UDP-GalA (M00999)
  GDP-Man biosynthesis, Fru-6P => GDP-Man (M01000)
  GDP-6-deoxy-Tal biosynthesis, GDP-Man => GDP-6-deoxy-Tal (M01019)
